NT5038 (franciscozorrilla/melanie_screen_GEMs): genome-scale metabolic model of an organism or community that the file does not name
File NT5038.xml in the GitHub repository franciscozorrilla/melanie_screen_GEMs.
Description: This model was built with CarveMe version 1.4.1

The model has 2004 reactions, 1307 metabolites and 590 genes. Metabolites by compartment: cytosol 868, periplasm 227, extracellular space 212.
The model file names no subsystems; reactions are grouped by the subsystem or pathway that their identifiers have in BiGG, VMH, KEGG or MetaCyc, so a group may be only a fragment of its pathway.

Subsystems (reactions, genes):
- Exchange and demand reactions: 209, 0
- Glycerophospholipid metabolism: 179, 8
- Transport, Inner Membrane: 170, 62
- Transport: 131, 116
- Cofactor and Prosthetic Group Biosynthesis: 124, 59
- Cell Envelope Biosynthesis: 114, 34
- Nucleotide Salvage Pathway: 98, 51
- Alternate Carbon Metabolism: 91, 43
- Transport, Outer Membrane Porin: 86, 1
- Lipopolysaccharide Biosynthesis / Recycling: 59, 8
- Transport, extracellular: 49, 21
- Inorganic Ion Transport and Metabolism: 42, 27
- Murein Recycling: 31, 7
- Arginine and proline metabolism: 29, 15
- Membrane Lipid Metabolism: 24, 14
- Purine and Pyrimidine Biosynthesis: 24, 24
- Methionine Metabolism: 23, 11
- Tyrosine, Tryptophan, and Phenylalanine Metabolism: 22, 22
- Reactions with no subsystem: 22, 10
- Glycolysis / Gluconeogenesis: 21, 29
- Transport, Outer Membrane: 18, 1
- Oxidative Phosphorylation: 18, 9
- Valine, leucine, and isoleucine metabolism: 15, 12
- Fatty Acid Metabolism: 15, 0
- Cysteine Metabolism: 14, 10
- Threonine and Lysine Metabolism: 14, 12
- Fatty acid synthesis: 14, 6
- Folate Metabolism: 14, 9
- Pyruvate metabolism: 13, 8
- Amino acids and related molecules: 13, 9
- Citric Acid Cycle: 12, 7
- Nucleotides and nucleic acids: 11, 3
- Histidine metabolism: 10, 10
- Glycine and Serine Metabolism: 10, 12
- Murein Biosynthesis: 10, 3
- Aromatic Compound degradation: 9, 1
- Membrane Metabolism: 9, 0
- Amino Acid Metabolism: 8, 6
- Lysine metabolism: 8, 1
- Carbohydrates and related molecules: 8, 4
- Alanine and Aspartate Metabolism: 7, 7
- Aromatic Compounds Degradation, Nicotinic acid pathway: 6, 1
- Butanoate metabolism: 6, 4
- Methylglyoxal Metabolism: 6, 4
- Sterol Biosynthesis: 6, 3
- Pentose phosphate pathway: 6, 4
- Tyrosine metabolism: 5, 0
- Aromatic Compounds Degradation, B Ketoadipate pathway: 5, 0
- Aromatic Compounds Degradation, Toluene Pathway: 5, 2
- Glycine, serine and threonine metabolism: 5, 1
- Nucleotide Metabolism: 4, 4
- ATP-driven transport: 4, 9
- Pyrimidine metabolism: 4, 3
- Central Metabolism: 4, 0
- Anaplerotic Reactions: 4, 3
- NAD Metabolism: 4, 4
- Aromatic Acid Breakdown: 3, 2
- Galactose metabolism: 3, 1
- Vitamins and Cofactor Biosynthesis: 3, 2
- Nitrogen metabolism: 3, 0
- Glycerolipid metabolism: 3, 2
- Purine metabolism: 3, 1
- Starch and sucrose metabolism: 3, 3
- Fatty acid activation: 3, 0
- Phosphate and sulfur: 3, 1
- Energy Metabolism: 3, 1
- Glyoxylate Metabolism: 3, 1
- Glyoxylate and dicarboxylate metabolism: 3, 1
- Glycine, serine, alanine, and threonine metabolism: 3, 1
- Valine, leucine and isoleucine degradation: 3, 3
- Pentose and glucuronate interconversions: 3, 1
- 1 2 Propanediol Catabolism: 2, 0
- PHAs Metabolism: 2, 0
- Propanoate metabolism: 2, 0
- Nucleotides: 2, 2
- TCA cycle: 2, 2
- Redox Metabolism: 2, 1
- Tryptophan metabolism: 2, 2
- Starch metabolism: 2, 1
- Lipid & Cell Wall Metabolism: 2, 1
- Cellulose Metabolism: 2, 0
- Other Amino Acid Metabolism: 2, 1
- Folate biosynthesis: 2, 1
- Polyprenyl Metabolism: 2, 1
- Fructose and mannose metabolism: 2, 1
- Glutamate metabolism: 2, 2
- Calvin cycle/Pentose phosphate pathway: 2, 1
- Mannitol Metabolism: 2, 0
- Oxidoreduction of electron transfer metabolites: 2, 2
- Biomass and maintenance functions: 2, 4
- Gluconeogenesis: 2, 0
- Glycogen and sucrose metabolism: 2, 0
- Sulfur metabolism: 2, 1
- Benzoate degradation: 1, 0
- Aminosugars metabolism: 1, 0
- Carbohydrate Metabolism: 1, 1
- Vitamins & Cofactor Biosynthesis: 1, 1
- Alternate Carbon, Butanediol Metabolism: 1, 5
- Pyruvate Met: 1, 1
- Purine metabolism (De novo): 1, 2
- IMP Biosynthesis: 1, 1
- Ubiquinone Biosynthesis: 1, 0
- Phenylalanine, tyrosine and tryptophan biosynthesis: 1, 2
- ARG transport: 1, 0
- Alternate Carbon and Nitrogen source, Amines and Polyamines Metabolism: 1, 0
- Phenylacetyl-CoA pathway: 1, 1
- 4 hydroxyphenylacetate catabolism: 1, 0
- Tetrahydrobiopterin: 1, 1
- Fatty Acid Degradation: 1, 0
- Iron uptake and metabolism: 1, 0
- Membrane bioenergetics: 1, 1
- DGLU transport: 1, 0
- Glutathione metabolism: 1, 1
- Lipids: 1, 6
- Fatty acid elongation: 1, 6
- Anaplerotic Pathway: 1, 0
- Terpenoid backbone biosynthesis: 1, 0
- Inositol Metabolism: 1, 0
- Wood Ljungadhl Pathway: 1, 0
- Nicotinate and nicotinamide metabolism: 1, 1
- Other: 1, 0
- Nitrite metabolism: 1, 1
- ORN transport: 1, 3
- Photorespiration/Glyoxylate Degredation: 1, 0
- Phenylalanine metabolism: 1, 2
- Homogentisate Pathway: 1, 0
- Pyridoxine Metabolism: 1, 0
- Raffinose Metabolism: 1, 2
- Alternate Carbon source: 1, 0
- Carbon fixation: 1, 0
- SUC transport: 1, 0
- Lipopolysaccharide biosynthesis: 1, 1
- Cofactor and Prosthetic Group Metabolism: 1, 2
- Thiamine metabolism: 1, 0
- Aminosugar metabolism: 1, 1
- UREA CYCLE: 1, 7

Biomass reaction Biomass reaction: 0.000215957 10-Formyltetrahydrofolate + 0.497466 L-Alanine + 0.000215957 S-Adenosyl-L-methionine + 0.286451 L-Arginine + 0.233442 L-Asparagine + 0.233442 L-Aspartate + 52.4155 ATP + 0.00504062 Calcium + 0.00504062 Chloride + 0.000557809 Coenzyme A + 9.68419e-05 Co2+ + 0.129292 CTP + 0.000686609 Cu2+ + 0.0886878 L-Cysteine + 0.0253397 DATP + 0.0261638 DCTP + 0.0261638 DGTP + 0.0253397 DTTP + 0.000215957 Flavin adenine dinucleotide oxidized + 0.00650293 Fe2+ + 0.00756142 Fe3+ + 0.254849 L-Glutamine + 0.254849 L-Glutamate + 0.59329 Glycine + 0.208303 GTP + 47.0666 H2O + 0.0917461 L-Histidine + 0.281354 L-Isoleucine + 0.189029 Potassium + 0.436303 L-Leucine + 0.332324 L-Lysine + 0.148832 L-Methionine + 0.00840103 Magnesium + 0.000215957 5,10-Methylenetetrahydrofolate + 0.000669178 Mn2+ + 9.68419e-05 Menaquinol 8 + 0.00177318 Nicotinamide adenine dinucleotide + 0.000432883 Nicotinamide adenine dinucleotide phosphate + 0.179414 L-Phenylalanine + 0.214074 L-Proline + 0.000215957 Pyridoxal 5'-phosphate + 0.000215957 Riboflavin + 0.208977 L-Serine + 0.004201 Sulfate + 0.000215957 5,6,7,8-Tetrahydrofolate + 0.000215957 Thiamine diphosphate + 0.245675 L-Threonine + 0.0550478 L-Tryptophan + 0.133541 L-Tyrosine + 0.0968419 Undecaprenyl-diphospho-N-acetylmuramoyl-(N-acetylglucosamine)-L-ala-D-glu-meso-2,6-diaminopimeloyl-D-ala-D-ala + 0.139553 UTP + 0.409798 L-Valine + 0.000330231 Zinc => 52.2462 ADP + 52.2462 H+ + 52.242 Phosphate + 0.749462 Diphosphate